AGORA 1.03 Brevibacillus agri 5-2: Valine, leucine, and isoleucine metabolism
Organism: Brevibacillus agri 5-2
42 reactions and 42 genes.

reaction | equation | compartment | EC | gene rule | PMID
(R)-2,3-Dihydroxy-3-methylpentanoate:NADP+ oxidoreductase | (R)-2,3-Dihydroxy-3-methylpentanoate + Nicotinamide adenine dinucleotide phosphate <=> (R)-3-Hydroxy-3-methyl-2-oxopentanoate + proton + Nicotinamide adenine dinucleotide phosphate - reduced | cytosol | - | g.240096.CDS.978 or g.240096.CDS.978 | -
(S)-2-Aceto-2-hydroxybutanoate isomerase | (S)-2-Aceto-2-hydroxybutanoate <=> (R)-3-Hydroxy-3-methyl-2-oxopentanoate | cytosol | - | g.240096.CDS.978 or g.240096.CDS.978 | -
dihydroxy-acid dehydratase (2,3-dihydroxy-3-methylbutanoate) | (R)-2,3-Dihydroxy-3-methylbutanoate => 3-methyl-2-oxobutanoate + Water | cytosol | 4.2.1.9 | g.240096.CDS.673 | -
Branched-chain alpha-keto acid dehydrogenase, E1 component, beta subunit (EC 1.2.4.4) | 3-methyl-2-oxobutanoate + proton + Thiamine diphosphate => 2-Methyl-1-hydroxypropyl-TPP + carbon dioxide | cytosol | - | (g.240096.CDS.4633 or g.240096.CDS.796) and (g.240096.CDS.765 or g.240096.CDS.4588) | -
LPAMMPT | 2-Methyl-1-hydroxypropyl-TPP + lipoamide <=> S-(2-Methylpropanoyl)-dihydrolipoamide + Thiamine diphosphate | cytosol | - | (g.240096.CDS.796 or g.240096.CDS.4633) and (g.240096.CDS.765 or g.240096.CDS.4588) | -
2-methylpropanoyl-coa[c]:enzyme N6-(dihydrolipoyl)lysine | dihydrolipoamide + isobutyryl-CoA(4-) <=> S-(2-Methylpropanoyl)-dihydrolipoamide + Coenzyme A | cytosol | - | g.240096.CDS.76 or g.240096.CDS.4863 | -
3 methyl 2 oxopentanoate decarboxylase | 3-methyl-2-oxopentanoate + proton + Thiamine diphosphate => 2-Methyl-1-hydroxybutyl-TPP + carbon dioxide | cytosol | - | (g.240096.CDS.4633 or g.240096.CDS.796) and (g.240096.CDS.765 or g.240096.CDS.4588) | -
LPAMMBT2 | 2-Methyl-1-hydroxybutyl-TPP + lipoamide <=> S-(2-Methylbutanoyl)-dihydrolipoamide + Thiamine diphosphate | cytosol | - | (g.240096.CDS.765 or g.240096.CDS.4588) and (g.240096.CDS.796 or g.240096.CDS.4633) | -
(S)-2-methylbutanoyl-CoA:enzyme N6-(dihydrolipoyl)lysine S-(2-methylbutanoyl)transferase | 2-methylbutanoyl-CoA(4-) + dihydrolipoamide <=> S-(2-Methylbutanoyl)-dihydrolipoamide + Coenzyme A | cytosol | - | g.240096.CDS.76 or g.240096.CDS.4863 | -
3-methylbutanoyl-CoA:enzyme N6-(dihydrolipoyl)lysine | dihydrolipoamide + Isovaleryl-CoA <=> S-(2-Methylbutanoyl)-dihydrolipoamide + Coenzyme A | cytosol | - | g.240096.CDS.4863 or g.240096.CDS.76 | -
4-methyl-2-oxopentanoate decarboxylase | 4-methyl-2-oxopentanoate + proton + Thiamine diphosphate => 3-Methyl-1-hydroxybutyl-TPP + carbon dioxide | cytosol | - | (g.240096.CDS.765 or g.240096.CDS.4588) and (g.240096.CDS.796 or g.240096.CDS.4633) | -
LPAMMBT | 3-Methyl-1-hydroxybutyl-TPP + lipoamide <=> S-(3-Methylbutanoyl)-dihydrolipoamide + Thiamine diphosphate | cytosol | - | (g.240096.CDS.796 or g.240096.CDS.4633) and (g.240096.CDS.4588 or g.240096.CDS.765) | -
(S)-2-Aceto-2-hydroxybutanoate pyruvate-lyase (carboxylating) | 2-Oxobutanoate + Hydroxy ethyl Thiamin diphosphate <=> (S)-2-Aceto-2-hydroxybutanoate + Thiamine diphosphate | cytosol | - | g.240096.CDS.1076 and (g.240096.CDS.148 or g.240096.CDS.1139) | -
pyruvatethiamin diphosphate acetaldehydetransferase | proton + pyruvate + Thiamine diphosphate => carbon dioxide + Hydroxy ethyl Thiamin diphosphate | cytosol | - | (g.240096.CDS.1076 and (g.240096.CDS.148 or g.240096.CDS.1139)) or (g.240096.CDS.1903 and g.240096.CDS.2064) | -
2-Acetolactate pyruvate-lyase (carboxylating) | (S)-2-Acetolactate + Thiamine diphosphate <=> Hydroxy ethyl Thiamin diphosphate + pyruvate | cytosol | 2.2.1.6 | (g.240096.CDS.1139 or g.240096.CDS.148) and g.240096.CDS.1076 | -
Lipoamide synthase | S-Acetyldihydrolipoamide + Thiamine diphosphate => Hydroxy ethyl Thiamin diphosphate + lipoamide | cytosol | - | g.240096.CDS.2064 and g.240096.CDS.1903 | -
3-methyl-2-oxobutanoate synthase | 3-Carboxy-3-hydroxy-4-methylpentanoate + Coenzyme A + proton <=> 3-methyl-2-oxobutanoate + Acetyl-CoA + Water | cytosol | - | g.240096.CDS.570 or g.240096.CDS.1792 | -
Valine dehydrogenase (NAD+) | Water + Nicotinamide adenine dinucleotide + L-valine <=> 3-methyl-2-oxobutanoate + proton + Nicotinamide adenine dinucleotide - reduced + Ammonium | cytosol | - | g.240096.CDS.309 | -
2-oxoisovalerate dehydrogenase (acylating; 3-methyl-2-oxobutanoate) | 3-methyl-2-oxobutanoate + Coenzyme A + Nicotinamide adenine dinucleotide => carbon dioxide + isobutyryl-CoA(4-) + Nicotinamide adenine dinucleotide - reduced | cytosol | 1.2.1.25 | - | -
acyl-CoA dehydrogenase (Isobutiryl-CoA) | 2 isobutyryl-CoA(4-) + O2 => 2 2-Methylprop-2-enoyl-CoA + 2 Water | cytosol | 1.3.99.2 | g.240096.CDS.3978 or g.240096.CDS.517 or g.240096.CDS.188 or g.240096.CDS.1704 or g.240096.CDS.1102 | -
Valine Transaminase | 2-Oxoglutarate + L-valine <=> 3-methyl-2-oxobutanoate + L-glutamate(1-) | cytosol | 2.6.1.42, 2.6.1.6 | g.240096.CDS.1633 | -
Isoleucine Transaminase | 2-Oxoglutarate + L-isoleucine <=> 3-methyl-2-oxopentanoate + L-glutamate(1-) | cytosol | 2.6.1.42 | g.240096.CDS.1633 | -
ile-L[c]:nad[c]+ oxidoreductase(deaminating) | Water + L-isoleucine + Nicotinamide adenine dinucleotide <=> 3-methyl-2-oxopentanoate + proton + Nicotinamide adenine dinucleotide - reduced + Ammonium | cytosol | - | g.240096.CDS.309 | -
2-oxoisovalerate dehydrogenase (acylating; 3-methyl-2-oxopentanoate) | 3-methyl-2-oxopentanoate + Coenzyme A + Nicotinamide adenine dinucleotide => 2-methylbutanoyl-CoA(4-) + carbon dioxide + Nicotinamide adenine dinucleotide - reduced | cytosol | 1.2.1, 1.2.1.25 | - | -
(S)-2-methylbutanoyl-CoA:oxygen 2,3-oxidoreductase | 2 2-methylbutanoyl-CoA(4-) + O2 => 2 2-methylcrotonoyl-CoA(4-) + 2 Water | cytosol | 1.3.99.2 | g.240096.CDS.1704 or g.240096.CDS.188 or g.240096.CDS.1102 or g.240096.CDS.3978 or g.240096.CDS.517 | -
Leucine Transaminase | 2-Oxoglutarate + L-leucine <=> 4-methyl-2-oxopentanoate + L-glutamate(1-) | cytosol | 2.6.1.42, 2.6.1.6, 2.6.1.67 | g.240096.CDS.1633 | -
L-leucine:NAD+ oxidoreductase(deaminating) | Water + L-leucine + Nicotinamide adenine dinucleotide <=> 4-methyl-2-oxopentanoate + proton + Nicotinamide adenine dinucleotide - reduced + Ammonium | cytosol | 1.4.1.9 | g.240096.CDS.309 | -
2-oxoisovalerate dehydrogenase (acylating; 4-methyl-2-oxopentaoate) | 4-methyl-2-oxopentanoate + Coenzyme A + Nicotinamide adenine dinucleotide <=> carbon dioxide + Isovaleryl-CoA + Nicotinamide adenine dinucleotide - reduced | cytosol | 1.2.1, 1.2.1.25 | - | -
Dihydroxy-acid dehydratase (2,3-dihydroxy-3-methylpentanoate) | (R)-2,3-Dihydroxy-3-methylpentanoate => 3-methyl-2-oxopentanoate + Water | cytosol | 4.2.1.9 | g.240096.CDS.673 | -
3 hydroxyisobutyrate dehydrogenase | 3-hydroxy-2-methylpropanoate + Nicotinamide adenine dinucleotide => 2-methyl-3-oxopropanoate + proton + Nicotinamide adenine dinucleotide - reduced | cytosol | - | g.240096.CDS.3740 or (g.240096.CDS.1476 or g.240096.CDS.5036 or g.240096.CDS.4553 or g.240096.CDS.3911) or g.240096.CDS.3740 | -
methylmalonate-semialdehyde dehydrogenase | 2-methyl-3-oxopropanoate + Coenzyme A + Nicotinamide adenine dinucleotide => carbon dioxide + Nicotinamide adenine dinucleotide - reduced + Propanoyl-CoA | cytosol | 1.2.1.27 | g.240096.CDS.2796 or g.240096.CDS.3796 | -
3-isopropylmalate dehydrogenase (EC 1.1.1.85) | 3-Carboxy-2-hydroxy-4-methylpentanoate + Nicotinamide adenine dinucleotide <=> 3-Carboxy-4-methyl-2-oxopentanoate + proton + Nicotinamide adenine dinucleotide - reduced | cytosol | - | g.240096.CDS.1533 or g.240096.CDS.1533 | -
2-Oxo-4-methyl-3-carboxypentanoate decarboxylation | 3-Carboxy-4-methyl-2-oxopentanoate + proton => 4-methyl-2-oxopentanoate + carbon dioxide | cytosol | 1.1.1.85 | g.240096.CDS.1533 | -
3-isopropylmalate dehydratase | 3-Carboxy-2-hydroxy-4-methylpentanoate <=> 2-Isopropylmaleate + Water | cytosol | 4.2.1.33 | g.240096.CDS.1918 or g.240096.CDS.2797 or (g.240096.CDS.2797 and g.240096.CDS.1918) | -
2-isopropylmalate hydratase | 2-Isopropylmaleate + Water <=> 3-Carboxy-3-hydroxy-4-methylpentanoate | cytosol | 4.2.1.33 | g.240096.CDS.1918 or g.240096.CDS.2797 or (g.240096.CDS.2797 and g.240096.CDS.1918) | -
ketol-acid reductoisomerase (2,3-dihydroxy-3-methylbutanoate) | (R)-2,3-Dihydroxy-3-methylbutanoate + Nicotinamide adenine dinucleotide phosphate <=> (S)-2-Acetolactate + proton + Nicotinamide adenine dinucleotide phosphate - reduced | cytosol | 1.1.1.383, 1.1.1.86 | g.240096.CDS.978 or g.240096.CDS.978 | -
(S)-2-Acetolactate isomerase | (S)-2-Acetolactate <=> 2-Oxo-3-hydroxyisovalerate | cytosol | - | g.240096.CDS.978 | -
ketol-acid reductoisomerase (2,3-dihydroxy-3-methylbutanoate) | (R)-2,3-Dihydroxy-3-methylbutanoate + Nicotinamide adenine dinucleotide phosphate <=> 2-Oxo-3-hydroxyisovalerate + proton + Nicotinamide adenine dinucleotide phosphate - reduced | cytosol | - | g.240096.CDS.978 or g.240096.CDS.978 | -
2-Methylacetyl-CoA thiolase | 2-methylacetoacetyl-CoA(4-) + Coenzyme A => Acetyl-CoA + Propanoyl-CoA | cytosol | 2.3.1.16, 2.3.1.9 | g.240096.CDS.743 or (g.240096.CDS.1800 or g.240096.CDS.4570 or g.240096.CDS.4716 or g.240096.CDS.149 or g.240096.CDS.973 or g.240096.CDS.4286) | -
Methylcrotonyl-CoA carboxylase | 3-methylbut-2-enoyl-CoA(4-) + ATP + Bicarbonate <=> trans-3-methylglutaconyl-CoA(5-) + ADP + proton + hydrogenphosphate | cytosol | - | unknown gene and g.240096.CDS.2758 | -
methylmalonate-semialdehyde dehydrogenase (malonic semialdehyde) | Coenzyme A + 3-oxopropanoate + Nicotinamide adenine dinucleotide => Acetyl-CoA + carbon dioxide + Nicotinamide adenine dinucleotide - reduced | cytosol | 1.2.1, 1.2.1.18, 1.2.1.27 | g.240096.CDS.2796 or g.240096.CDS.3796 | -
3-oxoacid CoA-transferase (Succinyl-CoA: acetoacetate) | acetoacetate + Succinyl-CoA => Acetoacetyl-CoA + Succinate | cytosol | 2.8.3.5 | g.240096.CDS.3937 or g.240096.CDS.4039 | -